One subsystem of model_modified (SysBioChalmers/EnzymeConstrained_humanModels), a genome-scale metabolic model of Homo sapiens: 73 reactions and 38 genes.

1. HMR_0453, EC 1.1.1.1, 1.1.1.2, 1.1.1.21, 1.1.1.72
   glyceraldehyde + H+ + NADPH <=> glycerol + NADP+  (cytosol)
   Genes: AKR1B1 or AKR1A1 or ADH5 or AKR1B10
   Evidence: PMID 11716357, 6753936, 6815419, 8916913, 9693960

2. HMR_0456, EC 1.2.1.3
   glyceraldehyde + H2O + NAD+ => glycerate + 2 H+ + NADH  (cytosol)
   Genes: ALDH3A2 or ALDH2 or ALDH1B1 or ALDH9A1 or ALDH7A1
   Evidence: PMID 12705826, 170276, 6189823, 6285247, 8155713

3. HMR_0458, EC 1.1.1.1, 1.1.1.2, 1.1.1.21, 1.1.1.72
   glycerol + NADP+ => glyceraldehyde + H+ + NADPH  (mitochondria)
   Genes: AKR1B1 or AKR1A1 or ADH5 or AKR1B10
   Evidence: PMID 11716357, 6753936, 6815419, 8916913, 9693960

4. HMR_0459, EC 1.2.1.3
   glyceraldehyde + H2O + NAD+ => glycerate + 2 H+ + NADH  (mitochondria)
   Genes: ALDH3A2 or ALDH2 or ALDH1B1 or ALDH9A1 or ALDH7A1
   Evidence: PMID 12705826, 170276, 6189823, 6285247, 8155713

5. HMR_0486, EC 2.3.1.15
   lauroyl-CoA + sn-glycerol-3-phosphate => 1-acylglycerol-3P-laur + CoA  (cytosol)
   Genes: GPAM or GPAT3 or GPAT4
   Evidence: PMID 12573444, 17170135, 17389595

6. HMR_0487, EC 2.3.1.15
   sn-glycerol-3-phosphate + tridecanoyl-CoA => 1-acylglycerol-3P-tridec + CoA  (cytosol)
   Genes: GPAM or GPAT3 or GPAT4
   Evidence: PMID 12573444, 17170135, 17389595

7. HMR_0488, EC 2.3.1.15
   myristoyl-CoA + sn-glycerol-3-phosphate => 1-acylglycerol-3P-myrist + CoA  (cytosol)
   Genes: GPAM or GPAT3 or GPAT4
   Evidence: PMID 12573444, 17170135, 17389595

8. HMR_0489, EC 2.3.1.15
   (9E)-tetradecenoyl-CoA + sn-glycerol-3-phosphate => 1-acylglycerol-3P-9-tetrade + CoA  (cytosol)
   Genes: GPAM or GPAT3 or GPAT4
   Evidence: PMID 12573444, 17170135, 17389595

9. HMR_0490, EC 2.3.1.15
   (7Z)-tetradecenoyl-CoA + 2 H+ + sn-glycerol-3-phosphate => 1-acylglycerol-3P-7-tetrade + CoA  (cytosol)
   Genes: GPAM or GPAT3 or GPAT4
   Evidence: PMID 12573444, 17170135, 17389595

10. HMR_0491, EC 2.3.1.15
   5-tetradecenoyl-CoA + sn-glycerol-3-phosphate => 1-acylglycerol-3P-5-tetrade + CoA  (cytosol)
   Genes: GPAM or GPAT3 or GPAT4
   Evidence: PMID 12573444, 17170135, 17389595

11. HMR_0492, EC 2.3.1.15
   pentadecanoyl-CoA + sn-glycerol-3-phosphate => 1-acylglycerol-3P-pentade + CoA  (cytosol)
   Genes: GPAM or GPAT3 or GPAT4
   Evidence: PMID 12573444, 17170135, 17389595

12. HMR_0493, EC 2.3.1.15
   palmitoyl-CoA + sn-glycerol-3-phosphate => 1-acylglycerol-3P-palm + CoA  (cytosol)
   Genes: GPAM or GPAT3 or GPAT4
   Evidence: PMID 12573444, 17170135, 17389595

13. HMR_0494, EC 2.3.1.15
   palmitoleoyl-CoA + sn-glycerol-3-phosphate => 1-acylglycerol-3P-palmn + CoA  (cytosol)
   Genes: GPAM or GPAT3 or GPAT4
   Evidence: PMID 12573444, 17170135, 17389595

14. HMR_0495, EC 2.3.1.15
   7-hexadecenoyl-CoA + sn-glycerol-3-phosphate => 1-acylglycerol-3P-7-hexade + CoA  (cytosol)
   Genes: GPAM or GPAT3 or GPAT4
   Evidence: PMID 12573444, 17170135, 17389595

15. HMR_0496, EC 2.3.1.15
   heptadecanoyl-CoA + sn-glycerol-3-phosphate => 1-acylglycerol-3P-heptade + CoA  (cytosol)
   Genes: GPAM or GPAT3 or GPAT4
   Evidence: PMID 12573444, 17170135, 17389595

16. HMR_0497, EC 2.3.1.15
   (10Z)-heptadecenoyl-CoA + sn-glycerol-3-phosphate => 1-acylglycerol-3P-10-heptade + CoA  (cytosol)
   Genes: GPAM or GPAT3 or GPAT4
   Evidence: PMID 12573444, 17170135, 17389595

17. HMR_0498, EC 2.3.1.15
   9-heptadecenoyl-CoA + sn-glycerol-3-phosphate => 1-acylglycerol-3P-9-heptade + CoA  (cytosol)
   Genes: GPAM or GPAT3 or GPAT4
   Evidence: PMID 12573444, 17170135, 17389595

18. HMR_0499, EC 2.3.1.15
   sn-glycerol-3-phosphate + stearoyl-CoA => 1-acylglycerol-3P-stea + CoA  (cytosol)
   Genes: GPAM or GPAT3 or GPAT4
   Evidence: PMID 12573444, 17170135, 17389595

19. HMR_0500, EC 2.3.1.15
   (13Z)-octadecenoyl-CoA + sn-glycerol-3-phosphate => 1-acylglycerol-3P-13-octade + CoA  (cytosol)
   Genes: GPAM or GPAT3 or GPAT4
   Evidence: PMID 12573444, 17170135, 17389595

20. HMR_0501, EC 2.3.1.15
   cis-vaccenoyl-CoA + sn-glycerol-3-phosphate => 1-acylglycerol-3P-cis-vac + CoA  (cytosol)
   Genes: GPAM or GPAT3 or GPAT4
   Evidence: PMID 12573444, 17170135, 17389595

21. HMR_0502, EC 2.3.1.15
   oleoyl-CoA + sn-glycerol-3-phosphate => 1-acylglycerol-3P-ol + CoA  (cytosol)
   Genes: GPAM or GPAT3 or GPAT4
   Evidence: PMID 12573444, 17170135, 17389595

22. HMR_0503, EC 2.3.1.15
   (9E)-octadecenoyl-CoA + sn-glycerol-3-phosphate => 1-acylglycerol-3P-9-octade + CoA  (cytosol)
   Genes: GPAM or GPAT3 or GPAT4
   Evidence: PMID 12573444, 17170135, 17389595

23. HMR_0504, EC 2.3.1.15
   (7Z)-octadecenoyl-CoA + sn-glycerol-3-phosphate => 1-acylglycerol-3P-7-octade + CoA  (cytosol)
   Genes: GPAM or GPAT3 or GPAT4
   Evidence: PMID 12573444, 17170135, 17389595

24. HMR_0505, EC 2.3.1.15
   (6Z,9Z)-octadecadienoyl-CoA + sn-glycerol-3-phosphate => 1-acylglycerol-3P-6,9-octa + CoA  (cytosol)
   Genes: GPAM or GPAT3 or GPAT4
   Evidence: PMID 12573444, 17170135, 17389595

25. HMR_0506, EC 2.3.1.15
   nonadecanoyl-CoA + sn-glycerol-3-phosphate => 1-acylglycerol-3P-nanode + CoA  (cytosol)
   Genes: GPAM or GPAT3 or GPAT4

26. HMR_0507, EC 2.3.1.15
   eicosanoyl-CoA + sn-glycerol-3-phosphate => 1-acylglycerol-3P-eico + CoA  (cytosol)
   Genes: GPAM or GPAT3 or GPAT4
   Evidence: PMID 12573444, 17170135, 17389595

27. HMR_0508, EC 2.3.1.15
   (13Z)-eicosenoyl-CoA + sn-glycerol-3-phosphate => 1-acylglycerol-3P-13-eicose + CoA  (cytosol)
   Genes: GPAM or GPAT3 or GPAT4
   Evidence: PMID 12573444, 17170135, 17389595

28. HMR_0509, EC 2.3.1.15
   (11Z)-eicosenoyl-CoA + sn-glycerol-3-phosphate => 1-acylglycerol-3P-11-eico + CoA  (cytosol)
   Genes: GPAM or GPAT3 or GPAT4
   Evidence: PMID 12573444, 17170135, 17389595

29. HMR_0510, EC 2.3.1.15
   9-eicosenoyl-CoA + sn-glycerol-3-phosphate => 1-acylglycerol-3P-9-eicose + CoA  (cytosol)
   Genes: GPAM or GPAT3 or GPAT4
   Evidence: PMID 12573444, 17170135, 17389595

30. HMR_0511, EC 2.3.1.15
   (8Z,11Z)-eicosadienoyl-CoA + sn-glycerol-3-phosphate => 1-acylglycerol-3P-8,11-eico + CoA  (cytosol)
   Genes: GPAM or GPAT3 or GPAT4
   Evidence: PMID 12573444, 17170135, 17389595

31. HMR_0512, EC 2.3.1.15
   (5Z,8Z,11Z)-eicosatrienoyl-CoA + sn-glycerol-3-phosphate => 1-acylglycerol-3P-5,8,11-eico + CoA  (cytosol)
   Genes: GPAM or GPAT3 or GPAT4
   Evidence: PMID 12573444, 17170135, 17389595

32. HMR_0513, EC 2.3.1.15
   heneicosanoyl-CoA + sn-glycerol-3-phosphate => 1-acylglycerol-3P-heneico + CoA  (cytosol)
   Genes: GPAM or GPAT3 or GPAT4

33. HMR_0514, EC 2.3.1.15
   docosanoyl-CoA + sn-glycerol-3-phosphate => 1-acylglycerol-3P-docosa + CoA  (cytosol)
   Genes: GPAM or GPAT3 or GPAT4
   Evidence: PMID 12573444, 17170135, 17389595

34. HMR_0515, EC 2.3.1.15
   (13Z)-docosenoyl-CoA + sn-glycerol-3-phosphate => 1-acylglycerol-3P-13-docose + CoA  (cytosol)
   Genes: GPAM or GPAT3 or GPAT4
   Evidence: PMID 12573444, 17170135, 17389595

35. HMR_0516, EC 2.3.1.15
   (11Z)-docosenoyl-CoA + sn-glycerol-3-phosphate => 1-acylglycerol-3P-11-docose + CoA  (cytosol)
   Genes: GPAM or GPAT3 or GPAT4
   Evidence: PMID 12573444, 17170135, 17389595

36. HMR_0517, EC 2.3.1.15
   sn-glycerol-3-phosphate + tricosanoyl-CoA => 1-acylglycerol-3P-trico + CoA  (cytosol)
   Genes: GPAM or GPAT3 or GPAT4
   Evidence: PMID 12573444, 17170135, 17389595

37. HMR_0518, EC 2.3.1.15
   sn-glycerol-3-phosphate + tetracosanoyl-CoA => 1-acylglycerol-3P-tetraco + CoA  (cytosol)
   Genes: GPAM or GPAT3 or GPAT4
   Evidence: PMID 12573444, 17170135, 17389595

38. HMR_0519, EC 2.3.1.15
   (15Z)-tetracosenoyl-CoA + sn-glycerol-3-phosphate => 1-acylglycerol-3P-15-tetra + CoA  (cytosol)
   Genes: GPAM or GPAT3 or GPAT4
   Evidence: PMID 12573444, 17170135, 17389595

39. HMR_0520, EC 2.3.1.15
   hexacosanoyl-CoA + sn-glycerol-3-phosphate => 1-acylglycerol-3P-hexacosa + CoA  (cytosol)
   Genes: GPAM or GPAT3 or GPAT4
   Evidence: PMID 12573444, 17170135, 17389595

40. HMR_0521, EC 2.3.1.15
   hexacosenoyl-CoA + sn-glycerol-3-phosphate => 1-acylglycerol-3P-hexecose + CoA  (cytosol)
   Genes: GPAM or GPAT3 or GPAT4
   Evidence: PMID 12573444, 17170135, 17389595

41. HMR_0522, EC 2.3.1.15
   linolenoyl-CoA + sn-glycerol-3-phosphate => 1-acylglycerol-3P-linolen + CoA  (cytosol)
   Genes: GPAM or GPAT3 or GPAT4
   Evidence: PMID 12573444, 17170135, 17389595

42. HMR_0523, EC 2.3.1.15
   (6Z,9Z,12Z,15Z)-octadecatetraenoyl-CoA + sn-glycerol-3-phosphate => 1-acylglycerol-3P-6,9,12,15-octa + CoA  (cytosol)
   Genes: GPAM or GPAT3 or GPAT4
   Evidence: PMID 12573444, 17170135, 17389595

43. HMR_0524, EC 2.3.1.15
   (8Z,11Z,14Z,17Z)-eicosatetraenoyl-CoA + sn-glycerol-3-phosphate => 1-acylglycerol-3P-8,11,14,17-eico + CoA  (cytosol)
   Genes: GPAM or GPAT3 or GPAT4
   Evidence: PMID 12573444, 17170135, 17389595

44. HMR_0525, EC 2.3.1.15
   (5Z,8Z,11Z,14Z,17Z)-eicosapentaenoyl-CoA + sn-glycerol-3-phosphate => 1-acylglycerol-3P-5,8,11,14,17-eico + CoA  (cytosol)
   Genes: GPAM or GPAT3 or GPAT4
   Evidence: PMID 12573444, 17170135, 17389595

45. HMR_0526, EC 2.3.1.15
   (7Z,10Z,13Z,16Z,19Z)-docosapentaenoyl-CoA + sn-glycerol-3-phosphate => 1-acylglycerol-3P-7,10,13,16,19-docosa + CoA  (cytosol)
   Genes: GPAM or GPAT3 or GPAT4
   Evidence: PMID 12573444, 17170135, 17389595

46. HMR_0527, EC 2.3.1.15
   (9Z,12Z,15Z,18Z,21Z)-tetracosapentaenoyl-CoA + sn-glycerol-3-phosphate => 1-acylglycerol-3P-9,12,15,18,21-tetra + CoA  (cytosol)
   Genes: GPAM or GPAT3 or GPAT4
   Evidence: PMID 12573444, 17170135, 17389595

47. HMR_0528, EC 2.3.1.15
   (6Z,9Z,12Z,15Z,18Z,21Z)-tetracosahexaenoyl-CoA + sn-glycerol-3-phosphate => 1-acylglycerol-3P-6,9,12,15,18,21-tetra + CoA  (cytosol)
   Genes: GPAM or GPAT3 or GPAT4
   Evidence: PMID 12573444, 17170135, 17389595

48. HMR_0529, EC 2.3.1.15
   (4Z,7Z,10Z,13Z,16Z,19Z)-docosahexaenoyl-CoA + sn-glycerol-3-phosphate => 1-acylglycerol-3P-4,7,10,13,16,19-doco + CoA  (cytosol)
   Genes: GPAM or GPAT3 or GPAT4
   Evidence: PMID 12573444, 17170135, 17389595

49. HMR_0530, EC 2.3.1.15
   (11Z,14Z,17Z)-eicosatrienoyl-CoA + sn-glycerol-3-phosphate => 1-acylglycerol-3P-11,14,17-eico + CoA  (cytosol)
   Genes: GPAM or GPAT3 or GPAT4
   Evidence: PMID 12573444, 17170135, 17389595

50. HMR_0531, EC 2.3.1.15
   13,16,19-docosatrienoyl-CoA + sn-glycerol-3-phosphate => 1-acylglycerol-3P-13,16,19-doco + CoA  (cytosol)
   Genes: GPAM or GPAT3 or GPAT4
   Evidence: PMID 12573444, 17170135, 17389595

51. HMR_0532, EC 2.3.1.15
   10,13,16,19-docosatetraenoyl-CoA + sn-glycerol-3-phosphate => 1-acylglycerol-3P-10,13,16,19-doco + CoA  (cytosol)
   Genes: GPAM or GPAT3 or GPAT4
   Evidence: PMID 12573444, 17170135, 17389595

52. HMR_0533, EC 2.3.1.15
   12,15,18,21-tetracosatetraenoyl-CoA + sn-glycerol-3-phosphate => 1-acylglycerol-3P-12,15,18,21-tetra + CoA  (cytosol)
   Genes: GPAM or GPAT3 or GPAT4
   Evidence: PMID 12573444, 17170135, 17389595

53. HMR_0534, EC 2.3.1.15
   linoleoyl-CoA + sn-glycerol-3-phosphate => 1-acylglycerol-3P-lin + CoA  (cytosol)
   Genes: GPAM or GPAT3 or GPAT4
   Evidence: PMID 12573444, 17170135, 17389595

54. HMR_0535, EC 2.3.1.15
   gamma-linolenoyl-CoA + sn-glycerol-3-phosphate => 1-acylglycerol-3P-gamma-lin + CoA  (cytosol)
   Genes: GPAM or GPAT3 or GPAT4
   Evidence: PMID 12573444, 17170135, 17389595

55. HMR_0536, EC 2.3.1.15
   dihomo-gamma-linolenoyl-CoA + sn-glycerol-3-phosphate => 1-acylglycerol-3P-dihomo-gamma + CoA  (cytosol)
   Genes: GPAM or GPAT3 or GPAT4
   Evidence: PMID 12573444, 17170135, 17389595

56. HMR_0537, EC 2.3.1.15
   arachidonyl-CoA + sn-glycerol-3-phosphate => 1-acylglycerol-3P-arach + CoA  (cytosol)
   Genes: GPAM or GPAT3 or GPAT4
   Evidence: PMID 12573444, 17170135, 17389595

57. HMR_0538, EC 2.3.1.15
   (7Z,10Z,13Z,16Z)-docosatetraenoyl-CoA + sn-glycerol-3-phosphate => 1-acylglycerol-3P-7,10,13,16-docosa + CoA  (cytosol)
   Genes: GPAM or GPAT3 or GPAT4
   Evidence: PMID 12573444, 17170135, 17389595

58. HMR_0539, EC 2.3.1.15
   (9Z,12Z,15Z,18Z)-tetracosatetraenoyl-CoA + sn-glycerol-3-phosphate => 1-acylglycerol-3P-9,12,15,18-tetraco + CoA  (cytosol)
   Genes: GPAM or GPAT3 or GPAT4
   Evidence: PMID 12573444, 17170135, 17389595

59. HMR_0540, EC 2.3.1.15
   (6Z,9Z,12Z,15Z,18Z)-tetracosapentaenoyl-CoA + sn-glycerol-3-phosphate => 1-acylglycerol-3P-6,9,12,15,18-tetraco + CoA  (cytosol)
   Genes: GPAM or GPAT3 or GPAT4
   Evidence: PMID 12573444, 17170135, 17389595

60. HMR_0541, EC 2.3.1.15
   (4Z,7Z,10Z,13Z,16Z)-docosapentaenoyl-CoA + sn-glycerol-3-phosphate => 1-acylglycerol-3P-4,7,10,13,16-docosa + CoA  (cytosol)
   Genes: GPAM or GPAT3 or GPAT4
   Evidence: PMID 12573444, 17170135, 17389595

61. HMR_0542, EC 2.3.1.15
   (11Z,14Z)-eicosadienoyl-CoA + sn-glycerol-3-phosphate => 1-acylglycerol-3P-11,14-eicosa + CoA  (cytosol)
   Genes: GPAM or GPAT3 or GPAT4
   Evidence: PMID 12573444, 17170135, 17389595

62. HMR_0543, EC 2.3.1.15
   (13Z,16Z)-docosadienoyl-CoA + sn-glycerol-3-phosphate => 1-acylglycerol-3P-13,16-docosa + CoA  (cytosol)
   Genes: GPAM or GPAT3 or GPAT4
   Evidence: PMID 12573444, 17170135, 17389595

63. HMR_0544, EC 2.3.1.15
   10,13,16-docosatrienoyl-CoA + sn-glycerol-3-phosphate => 1-acylglycerol-3P-10,13,16-docosa + CoA  (cytosol)
   Genes: GPAM or GPAT3 or GPAT4
   Evidence: PMID 12573444, 17170135, 17389595

64. HMR_0673, EC 2.7.1.94
   1-acylglycerol-LD-TG1 pool + ATP => 1-acylglycerol-3P-LD-TG1 pool + ADP  (cytosol)
   Genes: AGK

65. HMR_0588, EC 2.3.1.51
   1-acylglycerol-3P-LD-TG1 pool + acyl-CoA-LD-TG2 pool => CoA + phosphatidate-LD-TAG pool  (cytosol)
   Genes: ABHD5 or AGPAT5 or AGPAT3 or AGPAT2 or MBOAT1 or LCLAT1 or AGPAT1
   Evidence: PMID 16620771

66. HMR_0596, EC 3.1.3.4
   H2O + phosphatidate-LD-TAG pool => 1,2-diacylglycerol-LD-TAG pool + Pi  (cytosol)
   Genes: PLPP1 or LPIN2 or PLPPR2 or LPIN3 or LPIN1 or PLPP2 or PLPP5 or PLPP3
   Evidence: PMID 15258914, 8403799

67. HMR_0674, EC 2.7.1.94
   1-acylglycerol-LD-PC pool + ATP => 1-acylglycerol-3P-LD-PC pool + ADP + H+  (cytosol)
   Genes: AGK

68. HMR_0675, EC 2.7.1.94
   1-acylglycerol-LD-PE pool + ATP => 1-acylglycerol-3P-LD-PE pool + ADP + H+  (cytosol)
   Genes: AGK

69. HMR_0676, EC 2.7.1.94
   1-acylglycerol-LD-PS pool + ATP => 1-acylglycerol-3P-LD-PS pool + ADP + H+  (cytosol)
   Genes: AGK

70. HMR_0677, EC 2.7.1.94
   1-acylglycerol-LD-PI pool + ATP => 1-acylglycerol-3P-LD-PI pool + ADP + H+  (cytosol)
   Genes: AGK

71. Acylglycerol Kinase, EC 2.7.1.94
   1-acylglycerol-LD-SM pool + ATP => 1-acylglycerol-3P-LD-SM pool + ADP + H+  (cytosol)
   Genes: AGK

72. HMR_5254, EC 3.1.1.4
   H2O + PC-LD pool => 2-lysolecithin pool + fatty acid-LD-PC pool  (lysosome)
   Genes: PLA2G4A or PLA2G12A or PLA2G4F or JMJD7-PLA2G4B or PLAAT3 or PLA2G6 or PLA2G2A or PLA2G4B
   Evidence: PMID 11275266, 14744027, 7356635

73. HMR_7599, EC 2.7.8.1
   1-alkyl-2-acylglycerol + CDP-ethanolamine => 1-alkyl-2-acylglycerophosphoethanolamine + CMP  (cytosol)
   Genes: CEPT1 or SELENOI

Subsystem: Glycerolipid metabolism